AGORA2 Streptococcus agalactiae LMG 15091: Glutamate metabolism
Organism: Streptococcus agalactiae LMG 15091
5 reactions and 4 genes.

- D-Glutamate <-> L-glutamate in the cytosol. glutamate racemase (EC 5.1.1.3), encoded by 1154820.3.1403.peg.
- 2-Oxoglutarate + L-alanine <-> L-glutamate + Pyruvate in the cytosol. L-Alanine Transaminase (EC 2.6.1.2), encoded by 1154820.3.1482.peg.
- ATP + L-glutamate + Ammonium -> ADP + L-glutamine + H+ + phosphate in the cytosol. Glutamine Synthetase (EC 6.3.1.2), encoded by 1154820.3.1566_18.peg.
- L-glutamate + H2O + NADP+ <-> 2-Oxoglutarate + H+ + NADPH + Ammonium in the cytosol. glutamate dehydrogenase (NADP) (EC 1.4.1.4), encoded by 1154820.3.653_8.peg.
- 1-Pyrroline-5-carboxylate + 2 H2O + NAD+ -> L-glutamate + H+ + NADH in the cytosol. 1-pyrroline-5-carboxylate dehydrogenase (EC 1.5.1.12), no gene assigned.